SRR9220198.asm1 (Gibbons-Lab/2021_microbiome_course_data): Folate biosynthesis
Organism: an organism or community that the file does not name
5 reactions and 3 genes.
The model file names no subsystems; reactions are grouped by the subsystem or pathway that their identifiers have in BiGG, VMH, KEGG or MetaCyc, so a group may be only a fragment of its pathway.

1. Dihydrofolate:NAD+ oxidoreductase, EC 1.5.1.3
   Folate + H+ + NADH → 7,8-Dihydrofolate + NAD+  (cytosol)
   Genes: k141_23_47
   KEGG R02235; MetaNetX MNXR97399

2. Dihydroneopterin aldolase
   Dihydroneopterin → 2 Amino 4 hydroxy 6 hydroxymethyl 7 8 dihydropteridine + Glycolaldehyde  (cytosol)
   Genes: k141_23_23
   MetaNetX MNXR138235

3. Dihydropteroate synthase
   2 Amino 4 hydroxy 6 hydroxymethyl 7 8 dihydropteridine + 4-Aminobenzoate → Dihydropteroate + H2O  (cytosol)
   Genes: k141_23_24
   MetaNetX MNXR142732

4. 5,6,7,8-Tetrahydrofolate:NAD+ oxidoreductase, EC 1.5.1.3
   Folate + 2 H+ + 2 NADH → 2 NAD+ + 5,6,7,8-Tetrahydrofolate  (cytosol)
   Genes: k141_23_47
   KEGG R00937; MetaNetX MNXR104809

5. 5,6,7,8-Tetrahydrofolate:NADP+ oxidoreductase, EC 1.5.1.3
   Folate + 2 H+ + 2 NADPH → 2 NADP+ + 5,6,7,8-Tetrahydrofolate  (cytosol)
   Genes: k141_23_47
   KEGG R00940; MetaNetX MNXR104810